TCA Cycle (SMP0520488)

Organism: Escherichia coli O113:H21
Category: Metabolite Pathway / Metabolic
Propagated by homology from SMP0000802

Description
The citric acid cycle (also named tricarboxylic acid (TCA) cycle or the Krebs cycle), is a collection of 9 enzyme-catalyzed chemical reactions that occur in all living cells undergoing aerobic respiration. The citric acid cycle itself was officially identified in 1937 by Hans Adolf Krebs, who received the Nobel Prize for this discovery in 1953. In eukaryotes, the citric acid cycle occurs in the mitochondria. In prokaryotes, the TCA cycle occurs in the cytoplasm. The TCA cycle starts with acetyl-CoA, which is the “fuel†for the entire cycle. This important molecule comes from the breakdown of glycogen (a stored form of glucose), fats, and many amino acids. At beginning, acetyl-CoA first transfers its 2-carbon acetyl group to the 4-carbon acceptor compound called oxaloacetate to form the 6-carbon compound (citrate) for which the cycle is named. The resulting citrate will have numbers of chemical transformations, whereby it loses one carboxyl group (leading to the 5-carbon compound called alpha-ketoglutarate) and then a second carboxyl group (leading to the 4-carbon compound called succinate). Succinate molecule is further oxidized to fumarate, then malate and finally oxaloacetate. The regeneration of the 4-carbon oxaloacetate, allows the TCA cycle to continue. Oxidation step generates energy that is transferring energy-rich electrons for NAD+ to form NADH in TCA cycle. Each acetyl group will generate 3 NADH in TCA cycle.

References
PMID 9421904, PMID 1541275, PMID 9097039, PMID 8202364, PMID 9278503, PMID 16738553, PMID 9352899, PMID 3112144, PMID 8905232, PMID 6376123, PMID 6376124, PMID 6352260, PMID 3002435, PMID 9097040